Cardiolipin Biosynthesis CL(a-13:0/i-20:0/i-18:0/a-17:0)[rac] (PW498852)

Organism: Homo sapiens
Category: Metabolic

Reactions among these elements:
1. Dihydroxyacetone phosphate + NADH => Glycerol 3-phosphate + NAD; catalysed by Glycerol-3-phosphate dehydrogenase [NAD(+)], cytoplasmic (GPD1)
2. Anteisotridecanoyl-CoA + Glycerol 3-phosphate => Coenzyme A + LysoPA(a-13:0/0:0); catalysed by Glycerol-3-phosphate acyltransferase (GPAM)
3. LysoPA(a-13:0/0:0) + Isoeicosanoyl-CoA => PA(a-13:0/i-20:0) + Coenzyme A; catalysed by 1-Acyl-sn-glycerol-3-phosphate acyltransferase epsilon (AGPAT5)
4. Cytidine triphosphate + PA(a-13:0/i-20:0) => Pyrophosphate + CDP-DG(a-13:0/i-20:0); catalysed by Phosphatidate cytidylyltransferase 2 (CDS2)
5. CDP-DG(a-13:0/i-20:0) + Glycerol 3-phosphate => PGP(a-13:0/i-20:0) + Cytidine monophosphate; catalysed by CDP-diacylglycerol--glycerol-3-phosphate 3-phosphatidyltransferase, mitochondrial (PGS1)

Proteins:
Glycerol-3-phosphate dehydrogenase [NAD(+)], cytoplasmic (GPD1, P21695); 1-Acyl-sn-glycerol-3-phosphate acyltransferase epsilon (AGPAT5, Q9NUQ2); Phosphatidate cytidylyltransferase 2 (CDS2, O95674); CDP-diacylglycerol--glycerol-3-phosphate 3-phosphatidyltransferase, mitochondrial (PGS1, Q32NB8); Phosphatidylglycerophosphatase and protein-tyrosine phosphatase 1 (PTPMT1, Q8WUK0); Cardiolipin synthase (CRLS1, Q9UJA2); Glycerol-3-phosphate acyltransferase

Genes in the diagram:
GPAM

Metabolites:
Anteisotridecanoyl-CoA; CDP-DG(a-13:0/i-20:0); CDP-DG(i-18:0/a-17:0); Coenzyme A; Cytidine monophosphate; Cytidine triphosphate; Dihydroxyacetone phosphate; Glycerol 3-phosphate; Hydrogen Ion; Isoeicosanoyl-CoA; LysoPA(a-13:0/0:0); NAD; NADH; PA(a-13:0/i-20:0); PG(16:0/16:0); PGP(a-13:0/i-20:0); Phosphate; Pyrophosphate; Water

Description:
Cardiolipin (CL) is an important component of the inner mitochondrial membrane where it constitutes about 20% of the total lipid composition. It is essential for the optimal function of numerous enzymes that are involved in mitochondrial energy metabolism (Wikipedia). Cardiolipin biosynthesis occurs mainly in the mitochondria, but there also exists an alternative synthesis route for CDP-diacylglycerol that takes place in the endoplasmic reticulum. This second route may supplement this pathway. All membrane-localized enzymes are coloured dark green in the image. First, dihydroxyacetone phosphate (or glycerone phosphate) from glycolysis is used by the cytosolic enzyme glycerol-3-phosphate dehydrogenase [NAD(+)] to synthesize sn-glycerol 3-phosphate. Second, the mitochondrial outer membrane enzyme glycerol-3-phosphate acyltransferase esterifies an acyl-group to the sn-1 position of sn-glycerol 3-phosphate to form 1-acyl-sn-glycerol 3-phosphate (lysophosphatidic acid or LPA). Third, the enzyme 1-acyl-sn-glycerol-3-phosphate acyltransferase converts LPA into phosphatidic acid (PA or 1,2-diacyl-sn-glycerol 3-phosphate) by esterifying an acyl-group to the sn-2 position of the glycerol backbone. PA is then transferred to the inner mitochondrial membrane to continue cardiolipin synthesis. Fourth, magnesium-dependent phosphatidate cytidylyltransferase catalyzes the conversion of PA into CDP-diacylglycerol. Fifth, CDP-diacylglycerol--glycerol-3-phosphate 3-phosphatidyltransferase synthesizes phosphatidylglycerophosphate (PGP). Sixth, phosphatidylglycerophosphatase and protein-tyrosine phosphatase dephosphorylates PGP to form phosphatidylglycerol (PG). Last, cardiolipin synthase catalyzes the synthesis of cardiolipin by transferring a phosphatidyl group from a second CDP-diacylglycerol to PG. It requires a divalent metal cation cofactor.

References:
PMID 16678169, PMID 21173190, PMID 22409430, PMID 16460752